Iron uptake and metabolism in an organism or community that the file does not name
Subsystem of SRR9275297.asm1 (Gibbons-Lab/2021_microbiome_course_data), a genome-scale metabolic model of an organism or community that the file does not name. It holds 6 reactions and 2 genes.
The model file names no subsystems; reactions are grouped by the subsystem or pathway that their identifiers have in BiGG, VMH, KEGG or MetaCyc, so a group may be only a fragment of its pathway.

1. Iron transport from ferric dicitrate via ABC system  periplasm (FE3DCIT2abcpp)
   ATP [cytosol] + Fe(III)dicitrate [periplasm] + H2O [cytosol] -> ADP [cytosol] + Fe(III)dicitrate [cytosol] + H+ [cytosol] + Phosphate [cytosol]
   Genes: k141_14_60

2. Ferric dicitrate chelation (FE3DCITCH)
   2 Citrate + Iron (Fe3+) <-> Fe(III)dicitrate  (cytosol)
   Genes: none (spontaneous)

3. Ferrypioverdine  Pputida specific  Ton dependent transport (FE3PYOVD2tonex)
   Ferrypyoverdine P putida KT2440 specific [extracellular space] + H+ [periplasm] -> Ferrypyoverdine P putida KT2440 specific [periplasm] + H+ [cytosol]

4. Ferrypyoverdine  dissociation reduction  Pputida specific (FE3PYOVDDR2)
   2 Ferrypyoverdine P putida KT2440 specific + Reduced pyrroloquinoline-quinone <-> 2 Fe2+ + 2 H+ + Pyrroloquinoline-quinone + 2 Pyoverdine P putida specific  (periplasm)

5. Pyoverdine export system (PYOVD2tex)
   ATP [cytosol] + H2O [cytosol] + Pyoverdine P putida specific [periplasm] -> ADP [cytosol] + H+ [cytosol] + Phosphate [cytosol] + Pyoverdine P putida specific [extracellular space]
   Genes: k141_31_115

6. Ferripyoverdine complex formation  P putida KT2440 specific (FE3PYOVDL2)
   Iron (Fe3+) + Pyoverdine P putida specific <-> Ferrypyoverdine P putida KT2440 specific  (extracellular space)
   Genes: none (spontaneous)

Genes: k141_14_60, k141_31_115